One subsystem of MG1363_20190628 (pcLactis), a genome-scale metabolic model of Lactococcus cremoris subsp. cremoris MG1363: 3 reactions and 3 genes.

1. 3 isopropylmalate dehydratase, EC 4.2.1.33
   3 Carboxy 2 hydroxy 4 methylpentanoate <=> H2O + 2_Isopropylmaleate  (cytosol)
   Genes: leuC and leuD
   Rhea 10677, 10678; KEGG R04001; MetaNetX MNXR100827

2. 2 isopropylmalate hydratase, EC 4.2.1.33
   H2O + 2_Isopropylmaleate <=> 3 Carboxy 3 hydroxy 4 methylpentanoate  (cytosol)
   Genes: leuC and leuD
   Rhea 16296, 16293; KEGG R03968; MetaNetX MNXR100826

3. Leucyl tRNA synthetase
   L_Leucine + ATP + tRNA Leu => Diphosphate + L Leucyl tRNA Leu + H + AMP  (cytosol)
   Genes: leuS

Subsystem: Leucine biosynthesis